One subsystem of Path2Models BMID000000140681, a genome-scale metabolic model of Bacillus cereus (strain 03BB102): 13 reactions and 17 genes.
The model assigns no subsystems; reactions are grouped by the KEGG pathway of their KEGG reaction, so a group may be only a fragment of its pathway. Arrows are two-way because the pipeline did not curate directions.

1. O3-acetyl-L-serine:hydrogen-sulfide 2-amino-2-carboxyethyltransferase, EC 2.5.1.47, 2.5.1.49, 2.5.1.65, 4.2.99.8
   acetate + L-cysteine zwitterion ⇌ O-acetyl-L-serine zwitterion + hydrogen sulfide  (intracellular)
   Genes: BCA_0080 or BCA_1839 or BCA_4485 or MetaCyc_GH22_78_MONOMER or MetaCyc_GH22_1797_MONOMER

2. acetyl-CoA:L-serine O-acetyltransferase, EC 2.3.1.30
   CoA + O-acetyl-L-serine zwitterion ⇌ acetyl-CoA(4-) + L-serine  (intracellular)
   Genes: BCA_0117 or MetaCyc_GH22_113_MONOMER

3. O4-succinyl-L-homoserine:hydrogen sulfide S-(3-amino-3-carboxypropyl)transferase, EC 2.5.1.-, 2.5.1.48, 4.2.99.9
   O-succinyl-L-homoserinate(1-) + hydrogen sulfide ⇌ homocysteine zwitterion + succinate(2-)  (intracellular)
   Genes: BCA_4367

4. Hydrogen-sulfide:ferredoxin oxidoreductase, EC 1.8.7.1
   8 H(+) + 3 reduced ferredoxin + HSO(3)(-) ⇌ 3 oxidized ferredoxin + 3 H2O + hydrogen sulfide  (intracellular)
   Genes: MetaCyc_GH22_1445_MONOMER

5. hydrogen-sulfide:NADP+ oxidoreductase, EC 1.8.1.2, 1.8.2.2
   3 H2O + 3 NADP(+) + hydrogen sulfide ⇌ 3 H(+) + 3 NADPH + HSO(3)(-)  (intracellular)
   Genes: MetaCyc_GH22_1445_MONOMER

6. adenosine 3',5'-bisphosphate,sulfite:oxidized-thioredoxin oxidoreductase (3'-phosphoadenosine-5'-phosphosulfate -forming), EC 1.8.4.8
   H(+) + thioredoxin disulfide + adenosine 3',5'-bisphosphate + HSO(3)(-) ⇌ thioredoxin + 3'-phosphoadenosine-5'-phosphosulfate  (intracellular)
   Genes: BCA_1478 or MetaCyc_GH22_1442_MONOMER

7. ATP:adenylylsulfate 3'-phosphotransferase, EC 2.7.1.25
   H(+) + 3'-phosphoadenosine-5'-phosphosulfate + ADP ⇌ adenosine 5'-phosphosulfate + ATP  (intracellular)
   Genes: BCA_1480 or MetaCyc_GH22_1444_MONOMER

8. ATP:sulfate adenylyltransferase, EC 2.7.7.4
   H(+) + ATP + sulfate ⇌ diphosphate(3-) + adenosine 5'-phosphosulfate  (intracellular)
   Genes: BCA_1479 or MetaCyc_GH22_1443_MONOMER

9. 3'-Phospho-5'-adenylyl sulfate 3'-phosphohydrolase, EC 3.1.3.7
   H2O + 3'-phosphoadenosine-5'-phosphosulfate ⇌ adenosine 5'-phosphosulfate + phosphate  (intracellular)
   Genes: BCA_1480

10. ADP:sulfate adenylyltransferase, EC 2.7.7.5
   H(+) + sulfate + ADP ⇌ adenosine 5'-phosphosulfate + phosphate  (intracellular)
   Genes: BCA_1479

11. Adenylylsulfate sulfohydrolase, EC 3.6.2.1
   H2O + adenosine 5'-phosphosulfate ⇌ 2 H(+) + AMP + sulfate  (intracellular)
   Genes: BCA_1479

12. alkanesulfonate, reduced-FMN:oxygen oxidoreductase, EC 1.14.14.5
   2 H(+) + H2O + aldehyde + flavin mononucleotide + HSO(3)(-) ⇌ FMNH2 + dioxygen + an alkanesulfonate  (intracellular)
   Genes: MetaCyc_GH22_2947_MONOMER

13. Succinyl-CoA:L-homoserine O-succinyltransferase, EC 2.3.1.46
   CoA + O-succinyl-L-homoserinate(1-) ⇌ L-homoserine zwitterion + succinyl-CoA(5-)  (intracellular)
   Genes: BCA_5557

Genes: BCA_1479, MetaCyc_GH22_1443_MONOMER, BCA_1480, MetaCyc_GH22_1444_MONOMER, BCA_4367, BCA_0080, BCA_1839, BCA_4485, MetaCyc_GH22_78_MONOMER, MetaCyc_GH22_1797_MONOMER, BCA_0117, MetaCyc_GH22_113_MONOMER, BCA_5557, BCA_1478, MetaCyc_GH22_1442_MONOMER, MetaCyc_GH22_1445_MONOMER, MetaCyc_GH22_2947_MONOMER

Subsystem: Sulfur metabolism